A KEGG organism pathway
Organism: Escherichia coli APEC O1 (APEC) (Prokaryotes > Bacteria > Enterobacteria > Escherichia)
The steps and any description are KEGG's general ones. This genome's genes are matched to them by orthology.

Reactions:
* di-trans,poly-cis-Undecaprenyl diphosphate => di-trans,poly-cis-Undecaprenyl phosphate. di-trans,poly-cis-Undecaprenyl diphosphate + H2O <=> di-trans,poly-cis-Undecaprenyl phosphate + Orthophosphate (R05627, EC 3.6.1.27). Catalysed by undecaprenyl-diphosphatase: uppP (APECO1_3357); undecaprenyl-diphosphatase: ybjG (APECO1_1252).
* UDP-N-acetyl-D-glucosamine + di-trans,poly-cis-Undecaprenyl phosphate => N-Acetyl-alpha-D-glucosaminyl-diphospho-ditrans,octacis-undecaprenol. UDP-N-acetyl-D-glucosamine + di-trans,poly-cis-Undecaprenyl phosphate <=> N-Acetyl-alpha-D-glucosaminyl-diphospho-ditrans,octacis-undecaprenol + UMP (R12859, EC 2.7.8.33). Catalysed by UDP-GlcNAc:undecaprenyl-phosphate/decaprenyl-phosphate GlcNAc-1-phosphate transferase: rfe (APECO1_2690).

The pathway described above: Teichoic acid biosynthesis - Escherichia coli APEC O1 (APEC)
KEGG pathway ecv00552
Class: Metabolism > Glycan biosynthesis and metabolism
